Sulfur metabolism in Yersinia enterocolitica subsp enterocolitica 8081
Subsystem of AGORA2 Yersinia enterocolitica subsp enterocolitica 8081, a genome-scale metabolic model of Yersinia enterocolitica subsp enterocolitica 8081, version 2.01. It holds 7 reactions and 9 genes.

reaction | equation | compartment | EC | gene rule | PMID
APSRmq: Adenosine phosphosulfate reductase (Menaquinol) | Menaquinol 8 + Phosphoadenosine phosphosulfate -> 2 H+ + Menaquinone 8 + adenosine 3,5-bismonophosphate(4-) + Sulfite | cytosol | 1.8.4.8 | 393305.7.peg.851 | -
SULRi: sulfite reductase (NADPH2) | 5 H+ + 3 NADPH + Sulfite -> 3 H2O + Hydrogen sulfide + 3 NADP+ | cytosol | 1.8.1.2 | 393305.7.849_15.peg or 393305.7.850_14.peg | -
THSFST: Thiosulfate Sulfurtransferase | hydrogen cyanide + thiosulfate(2-) <-> H+ + Sulfite + thiocyanate | cytosol | 2.8.1.1 | g.26596.CDS.4278 | -
SADT2: Sulfate adenyltransferase | ATP + GTP + H2O + sulfate -> 5-adenylyl sulfate(2-) + GDP + phosphate + Diphosphate | cytosol | 2.7.7.4 | 393305.7.peg.856 or 393305.7.peg.857 | -
TAUDO: Taurine dioxygenase | 2-Oxoglutarate + O2 + Taurine -> Aminoacetaldehyde + CO2 + H+ + Sulfite + Succinate | cytosol | 1.14.11.17 | g.26596.CDS.4316 | -
PAAMOR: AMP,sulfite:thioredoxin-disulfide oxidoreductase(adenosine-5-phosphosulfate-forming) | H2O + Phosphoadenosine phosphosulfate + Reduced thioredoxin -> AMP + 2 H+ + phosphate + Sulfite + Oxidized thioredoxin | cytosol | 1.8.4.10 | unknown gene and g.26596.CDS.22 | -
TRDRr: Thioredoxin reductase (EC 1.8.1.9) | H+ + NADPH + Oxidized thioredoxin <-> NADP+ + Reduced thioredoxin | cytosol | 1.8.1.9 | g.26596.CDS.1046 | -